Histidine metabolism in Nitrosomonas europaea
Subsystem of iGC535_Methane (abzuniga22/gem3), a genome-scale metabolic model of Nitrosomonas europaea. It holds 9 reactions and 11 genes.

- ATP + 5-Phospho-alpha-D-ribose 1-diphosphate -> Diphosphate + 1-(5-Phosphoribosyl)-ATP in the cytosol. ATP phosphoribosyltransferase (EC 2.4.2.17), encoded by (ALW85_RS04555) and (ALW85_RS06675).
- H2O + 1-(5-Phosphoribosyl)-ATP -> H+ + Diphosphate + 1-(5-Phosphoribosyl)-AMP in the cytosol. Phosphoribosyl-ATP pyrophosphatase (EC 3.6.1.31), encoded by ALW85_RS03360.
- H2O + 1-(5-Phosphoribosyl)-AMP -> 1-(5-Phosphoribosyl)-5-[(5-phosphoribosylamino)methylideneamino]imidazole-4-carboxamide in the cytosol. Phosphoribosyl-AMP cyclohydrolase (EC 3.5.4.19), encoded by ALW85_RS03365.
- 1-(5-Phosphoribosyl)-5-[(5-phosphoribosylamino)methylideneamino]imidazole-4-carboxamide <-> 5-[(5-phospho-1-deoxyribulos-1-ylamino)methylideneamino]-1-(5-phosphoribosyl)imidazole-4-carboxamide in the cytosol. 1-(5-phosphoribosyl)-5-[(5-phosphoribosylamino)methylideneamino)imidazole-4-carboxamide isomerase (EC 5.3.1.16), encoded by ALW85_RS03375.
- L-Glutamine + 5-[(5-phospho-1-deoxyribulos-1-ylamino)methylideneamino]-1-(5-phosphoribosyl)imidazole-4-carboxamide -> 5-Amino-1-(5-Phospho-D-ribosyl)imidazole-4-carboxamide + D-erythro-1-(Imidazol-4-yl)glycerol 3-phosphate + L-Glutamate + H+ in the cytosol. Imidazole-glycerol-3-phosphate synthase (EC 2.4.2.-, 4.1.3.-, 4.3.2.), encoded by ALW85_RS03370 and ALW85_RS03380.
- D-erythro-1-(Imidazol-4-yl)glycerol 3-phosphate -> H2O + 3-(Imidazol-4-yl)-2-oxopropyl phosphate in the cytosol. Imidazoleglycerol-phosphate dehydratase (EC 4.2.1.19), encoded by ALW85_RS03385.
- L-Glutamate + 3-(Imidazol-4-yl)-2-oxopropyl phosphate -> 2-Oxoglutarate + L-Histidinol phosphate in the cytosol. Histidinol-phosphate transaminase (EC 2.6.1.9), encoded by ALW85_RS03390.
- H2O + L-Histidinol phosphate -> L-Histidinol + Phosphate in the cytosol. Histidinol-phosphatase (EC 3.1.3.15), encoded by ALW85_RS06150.
- H2O + L-Histidinol + 2 NAD+ -> 3 H+ + L-Histidine + 2 NADH in the cytosol. Histidinol dehydrogenase (EC 1.1.1.23), encoded by ALW85_RS04560.

Genes: ALW85_RS04555, ALW85_RS06675, ALW85_RS04560, ALW85_RS06150, ALW85_RS03390, ALW85_RS03370, ALW85_RS03380, ALW85_RS03385, ALW85_RS03365, ALW85_RS03360, ALW85_RS03375